Reactions with no subsystem in Nitratidesulfovibrio vulgaris str. Hildenborough (part 2 of 2)
Subsystem of Desulfovibrio_11 (cgj-tang/MAMBO_MCMC_run), a genome-scale metabolic model of Nitratidesulfovibrio vulgaris str. Hildenborough. It holds 328 reactions and 228 genes.

154. isohexadecanoyl-CDPdiacylglycerol:sn-glycerol-3-phosphate 3-phosphatidyltransferase, EC 2.7.8.5
   Glycerol-3-phosphate + CDP-1,2-diisohexadecanoylglycerol <=> CMP + Diisohexadecanoylphosphatidylglycerophosphate  (cytosol_0)
   Genes: fig|882.5.peg.1694

155. isohexadecanoyl-Phosphatidylglycerophosphate phosphohydrolase, EC 3.1.3.27
   H2O + Diisohexadecanoylphosphatidylglycerophosphate => Phosphate + H+ + Diisohexadecanoylphosphatidylglycerol  (cytosol_0)
   Genes: fig|882.5.peg.504

156. glycerol-3-phosphate dehydrogenase (menaquinone-8), EC 1.1.99.5
   Glycerol-3-phosphate + Menaquinone 8 => Glycerone-phosphate + Menaquinol 8  (cytosol_0)
   Genes: (fig|882.5.peg.1781) and (fig|882.5.peg.1782)

157. fumarate reductase, EC 1.3.99.1
   Fumarate + Menaquinol 8 <=> Succinate + Menaquinone 8  (cytosol_0)
   Genes: (fig|882.5.peg.2967) or ((fig|882.5.peg.2967) and ((fig|882.5.peg.2418) or (fig|882.5.peg.2968)))

158. fumarate reductase, EC 1.3.99.1
   Fumarate + 2-Demethylmenaquinol 8 <=> Succinate + 2-Demethylmenaquinone 8  (cytosol_0)
   Genes: (fig|882.5.peg.2967) or (((fig|882.5.peg.2968) or (fig|882.5.peg.2418)) and (fig|882.5.peg.2967))

159. quinone reductase, EC 1.6.5.2, 1.6.5.3
   NADH + H+ + 2-Demethylmenaquinone 8 => NAD + 2-Demethylmenaquinol 8  (cytosol_0)
   Genes: (fig|882.5.peg.1279) or (fig|882.5.peg.1094)

160. Glycolate oxidase
   Glycolate + 2-Demethylmenaquinone 8 => Glyoxalate + 2-Demethylmenaquinol 8  (cytosol_0)
   Genes: (fig|882.5.peg.772) and unknown genes

161. S-adenosylmethione:2-demethylmenaquinone methyltransferase
   S-Adenosyl-L-methionine + 2-Demethylmenaquinone 8 => S-Adenosyl-homocysteine + H+ + Menaquinone 8  (cytosol_0)
   Genes: unknown gene

162. S Adenosyl L methionine unsaturated phospholipid methyltransferase methenylating, EC 2.1.1.16
   S-Adenosyl-L-methionine + Phospholipid olefinic fatty acid <=> S-Adenosyl-homocysteine + H+ + Phospholipid methylene fatty acid  (cytosol_0)
   Genes: fig|882.5.peg.2879

163. S-adenosylmethione:2-demthylmenaquinone methyltransferase (menaquinone 7)
   S-Adenosyl-homocysteine + H+ + Menaquinone 7 => S-Adenosyl-L-methionine + 2dmmq7  (cytosol_0)
   Genes: unknown gene

164. Biotin synthase, EC 2.8.1.6
   S-Adenosyl-L-methionine + S + Dethiobiotin => L-Methionine + H+ + BIOT + 5'-Deoxyadenosine  (cytosol_0)
   Genes: fig|882.5.peg.2316

165. Biotin-amide amidohydrolase, EC 3.5.1.12
   H2O + Biotin amide <=> NH3 + BIOT  (cytosol_0)
   Genes: fig|882.5.peg.2333

166. Methyltransferase, EC 2.1.1.-
   S-Adenosyl-L-methionine + Tetrahydropteroyltri-L-glutamate => S-Adenosyl-homocysteine + H+ + 5-Methyltetrahydropteroyltri-L-glutamate  (cytosol_0)
   Genes: fig|882.5.peg.3060

167. 1 4 dihydroxy 2 naphthoate octaprenyltransferase
   NADH + CO2 + PPi + H+ + 2dmmq7 => NAD + 1-4-Dihydroxy-2-naphthoate + all-trans-Heptaprenyl diphosphate  (cytosol_0)
   Genes: unknown gene

168. rxn12008, EC 2.5.1.-
   Isopentenyldiphosphate + all-trans-Heptaprenyl diphosphate => PPi + H+ + Farnesylfarnesylgeraniol  (cytosol_0)
   Genes: unknown gene

169. NADH dehydrogenase (menaquinone-8 & 0 protons), EC 1.6.5.3
   NADH + H+ + Menaquinone 8 => NAD + Menaquinol 8  (cytosol_0)
   Genes: (fig|882.5.peg.1094) or (fig|882.5.peg.1279)

170. L-Lactate dehydrogenase (menaquinone), EC 1.1.2.3
   L-Lactate + Menaquinone 8 => Pyruvate + Menaquinol 8  (cytosol_0)
   Genes: fig|882.5.peg.565

171. pyruvate ferredoxin oxidoreductase, EC 1.2.7.1
   CO2 + Acetyl-CoA + H+ + Reducedferredoxin <=> CoA + Pyruvate + Oxidizedferredoxin  (cytosol_0)
   Genes: fig|882.5.peg.2743

172. 2-Acetolactate pyruvate-lyase (carboxylating), EC 2.2.1.6
   TPP + ALCTT <=> Pyruvate + 2-Hydroxyethyl-ThPP  (cytosol_0)
   Genes: ((fig|882.5.peg.340) or (fig|882.5.peg.1287)) and ((fig|882.5.peg.1288) or (fig|882.5.peg.584) or (fig|882.5.peg.341))

173. (S)-2-Aceto-2-hydroxybutanoate pyruvate-lyase (carboxylating), EC 2.2.1.6
   2-Oxobutyrate + 2-Hydroxyethyl-ThPP <=> TPP + 2-Aceto-2-hydroxybutanoate  (cytosol_0)
   Genes: ((fig|882.5.peg.584) or (fig|882.5.peg.341) or (fig|882.5.peg.1288)) and ((fig|882.5.peg.340) or (fig|882.5.peg.1287))

174. 2-oxoglutarate synthase (rev), EC 1.2.7.3
   CO2 + H+ + Succinyl-CoA + Reducedferredoxin <=> CoA + 2-Oxoglutarate + Oxidizedferredoxin  (cytosol_0)
   Genes: ((fig|882.5.peg.3039) or (fig|882.5.peg.1787) or (fig|882.5.peg.1444)) or ((fig|882.5.peg.1789) or (fig|882.5.peg.1444) or (fig|882.5.peg.3037)) or ((fig|882.5.peg.1788) or (fig|882.5.peg.1445) or (fig|882.5.peg.3038))

175. Glycolate oxidase
   Glycolate + Menaquinone 8 => Glyoxalate + Menaquinol 8  (cytosol_0)
   Genes: unknown genes and (fig|882.5.peg.772)

176. Phosphatidylglycerol synthase (n-C18:0), EC 2.7.8.5
   Glycerol-3-phosphate + CDP-1,2-dioctadecanoylglycerol <=> CMP + Phosphatidylglycerophosphate dioctadecanoyl  (cytosol_0)
   Genes: fig|882.5.peg.1694

177. phosphatidylglycerol phosphate phosphatase (n-C18:0), EC 3.1.3.27
   H2O + Phosphatidylglycerophosphate dioctadecanoyl => Phosphate + H+ + Phosphatidylglycerol dioctadecanoyl  (cytosol_0)
   Genes: fig|882.5.peg.504

178. Phosphatidylglycerol synthase (n-C14:0), EC 2.7.8.5
   Glycerol-3-phosphate + CDP-1,2-ditetradecanoylglycerol <=> CMP + Phosphatidylglycerophosphate ditetradecanoyl  (cytosol_0)
   Genes: fig|882.5.peg.1694

179. phosphatidylglycerol phosphate phosphatase (n-C14:0), EC 3.1.3.27
   H2O + Phosphatidylglycerophosphate ditetradecanoyl => Phosphate + H+ + Phosphatidylglycerol ditetradecanoyl  (cytosol_0)
   Genes: fig|882.5.peg.504

180. isotetradecanoyl-CDPdiacylglycerol:sn-glycerol-3-phosphate 3-phosphatidyltransferase, EC 2.7.8.5
   Glycerol-3-phosphate + CDP-1,2-diisotetradecanoylglycerol <=> CMP + Diisotetradecanoylphosphatidylglycerophosphate  (cytosol_0)
   Genes: fig|882.5.peg.1694

181. isotetradecanoyl-Phosphatidylglycerophosphate phosphohydrolase, EC 3.1.3.27
   H2O + Diisotetradecanoylphosphatidylglycerophosphate => Phosphate + H+ + Diisotetradecanoylphosphatidylglycerol  (cytosol_0)
   Genes: fig|882.5.peg.504

182. Phosphatidylglycerol synthase (n-C12:0), EC 2.7.8.5
   Glycerol-3-phosphate + CDP-1,2-didodecanoylglycerol <=> CMP + Phosphatidylglycerophosphate didodecanoyl  (cytosol_0)
   Genes: fig|882.5.peg.1694

183. phosphatidylglycerol phosphate phosphatase (n-C14:0), EC 3.1.3.27
   H2O + Phosphatidylglycerophosphate didodecanoyl => Phosphate + H+ + Phosphatidylglycerol didodecanoyl  (cytosol_0)
   Genes: fig|882.5.peg.504

184. Phosphatidylglycerol synthase (n-C16:1), EC 2.7.8.5
   Glycerol-3-phosphate + CDP-1,2-dihexadec-9-enoylglycerol <=> CMP + Phosphatidylglycerophosphate dihexadec-9-enoyl  (cytosol_0)
   Genes: fig|882.5.peg.1694

185. phosphatidylglycerol phosphate phosphatase (n-C16:1), EC 3.1.3.27
   H2O + Phosphatidylglycerophosphate dihexadec-9-enoyl => Phosphate + H+ + Phosphatidylglycerol dihexadec-9-enoyl  (cytosol_0)
   Genes: fig|882.5.peg.504

186. Lysophospholipase L2 (2-acylglycerophosphotidate, n-C18:0), EC 3.1.1.5
   2 H+ + Glycerol-3-phosphate + ocdca => H2O + 2-octadecanoyl-sn-glycerol 3-phosphate  (cytosol_0)
   Genes: unknown gene

187. Phospholipase A1 (phosphatidate, n-C18:0) (periplasm), EC 3.1.1.32
   H+ + ocdca + 2-octadecanoyl-sn-glycerol 3-phosphate => H2O + 1,2-dioctadecanoyl-sn-glycerol 3-phosphate  (cytosol_0)
   Genes: unknown gene

188. CDP-diacylglycerol synthetase (n-C18:0), EC 2.7.7.41
   CTP + 1,2-dioctadecanoyl-sn-glycerol 3-phosphate <=> PPi + H+ + CDP-1,2-dioctadecanoylglycerol  (cytosol_0)
   Genes: fig|882.5.peg.813

189. Phosphatidylserine syntase (n-C18:0), EC 2.7.8.8
   L-Serine + CDP-1,2-dioctadecanoylglycerol => CMP + 2 H+ + phosphatidylserine dioctadecanoyl  (cytosol_0)
   Genes: fig|882.5.peg.2697

190. Phosphatidylserine decarboxylase (n-C18:0), EC 4.1.1.65
   2 H+ + phosphatidylserine dioctadecanoyl <=> CO2 + phosphatidylethanolamine dioctadecanoyl  (cytosol_0)
   Genes: fig|882.5.peg.2696

191. diacylglycerol kinase (n-C18:0), EC 2.7.1.107
   ATP + 1,2-Diacyl-sn-glycerol dioctadecanoyl <=> ADP + 1,2-dioctadecanoyl-sn-glycerol 3-phosphate  (cytosol_0)
   Genes: fig|882.5.peg.3065

192. 1-(4-Hydroxyphenyl)-2-(methylamino)ethanol hydro-lyase, EC 4.2.1.88
   1-(4-Hydroxyphenyl)-2-(methylamino)ethanol <=> Methanamine + 4-Hydroxyphenylacetaldehyde  (cytosol_0)
   Genes: fig|882.5.peg.630

193. N-Methylhexanamide amidohydrolase, EC 3.5.1.39
   H2O + N-Methylhexanamide <=> Methanamine + Hexanoate  (cytosol_0)
   Genes: fig|882.5.peg.971

194. 2C methyl D erythritol 2 4 cyclodiphosphate dehydratase
   NADH + H+ + 2-C-methyl-D-erythritol2-4-cyclodiphosphate => H2O + NAD + 1-Hydroxy-2-methyl-2-butenyl 4-diphosphate  (cytosol_0)
   Genes: fig|882.5.peg.1256

195. rxn03185, EC 2.4.99.8
   CMP-N-acetylneuraminate + GD1a <=> CMP + H+ + GT1b  (cytosol_0)
   Genes: fig|882.5.peg.1261

196. rxn02687, EC 1.1.1.379, 1.2.1.-
   NAD + (R)-Mandelate <=> NADH + H+ + Benzoylformate  (cytosol_0)
   Genes: fig|882.5.peg.2764

197. reduced riboflavin NAD oxidoreductase, EC 1.5.1.30, 1.5.1.41
   NADH + 2 H+ + Riboflavin <=> NAD + Reduced riboflavin  (cytosol_0)
   Genes: fig|882.5.peg.307

198. NAD kinase (dTTP), EC 2.7.1.23
   NAD + TTP <=> NADP + H+ + dTDP  (cytosol_0)
   Genes: fig|882.5.peg.1730

199. methionyl aminopeptidase
   H2O + gly-pro-L => Glycine + L-Proline  (cytosol_0)
   Genes: (fig|882.5.peg.1236) or (fig|882.5.peg.392) or (fig|882.5.peg.281) or (fig|882.5.peg.2037) or (fig|882.5.peg.2037)

200. FACOAL150(anteiso), EC 6.2.1.3
   ATP + CoA + fa4 => PPi + AMP + fa4coa  (cytosol_0)
   Genes: (fig|882.5.peg.1351) or (fig|882.5.peg.2829) or (fig|882.5.peg.2782)

201. lactate oxidation, EC 1.1.2.3
   L-Lactate + Ubiquinone-8 => Pyruvate + Ubiquinol-8  (cytosol_0)
   Genes: fig|882.5.peg.565

202. isopentadecanoyl-Diacylglycerol kinase, EC 2.7.1.107
   ATP + 1,2-Diisopentadecanoyl-sn-glycerol <=> ADP + 1,2-diisopentadecanoyl-sn-glycerol 3-phosphate  (cytosol_0)
   Genes: fig|882.5.peg.3065

203. isopentadecanoyl-phosphatidate cytidylyltransferase, EC 2.7.7.41
   CTP + 1,2-diisopentadecanoyl-sn-glycerol 3-phosphate <=> PPi + H+ + CDP-1,2-diisopentadecanoylglycerol  (cytosol_0)
   Genes: fig|882.5.peg.813

204. isopentadecanoyl-CDPdiacylglycerol-serine O-phosphatidyltransferase, EC 2.7.8.8
   L-Serine + CDP-1,2-diisopentadecanoylglycerol => CMP + 2 H+ + Diisopentadecanoylphosphatidylserine  (cytosol_0)
   Genes: fig|882.5.peg.2697

205. isopentadecanoyl-phosphatidylserine decarboxylase, EC 4.1.1.65
   2 H+ + Diisopentadecanoylphosphatidylserine <=> CO2 + Diisopentadecanoylphosphatidylethanolamine  (cytosol_0)
   Genes: fig|882.5.peg.2696

206. Biuret amidohydrolase, EC 3.5.1.84
   H2O + H+ + Biuret <=> CO2 + NH3 + Urea  (cytosol_0)
   Genes: fig|882.5.peg.3056

207. D ribose aldose ketose isomerase, EC 5.3.1.20
   D-Ribose <=> D-Ribulose  (cytosol_0)
   Genes: (fig|882.5.peg.445) or (fig|882.5.peg.2253)

208. diacylglycerol kinase (n-C18:1), EC 2.7.1.107
   ATP + 1,2-Diacyl-sn-glycerol dioctadec-11-enoyl <=> ADP + 1,2-dioctadec-11-enoyl-sn-glycerol 3-phosphate  (cytosol_0)
   Genes: fig|882.5.peg.3065

209. CDP-diacylglycerol synthetase (n-C18:1), EC 2.7.7.41
   CTP + 1,2-dioctadec-11-enoyl-sn-glycerol 3-phosphate <=> PPi + H+ + CDP-1,2-dioctadec-11-enoylglycerol  (cytosol_0)
   Genes: fig|882.5.peg.813

210. Phosphatidylserine syntase (n-C18:1), EC 2.7.8.8
   L-Serine + CDP-1,2-dioctadec-11-enoylglycerol => CMP + 2 H+ + phosphatidylserine dioctadec-11-enoyl  (cytosol_0)
   Genes: fig|882.5.peg.2697

211. Phosphatidylserine decarboxylase (n-C18:1), EC 4.1.1.65
   2 H+ + phosphatidylserine dioctadec-11-enoyl <=> CO2 + phosphatidylethanolamine dioctadec-11-enoyl  (cytosol_0)
   Genes: fig|882.5.peg.2696

212. diacylglycerol kinase (n-C16:0), EC 2.7.1.107
   ATP + 1,2-Diacyl-sn-glycerol dihexadecanoyl <=> ADP + 1,2-dihexadecanoyl-sn-glycerol 3-phosphate  (cytosol_0)
   Genes: fig|882.5.peg.3065

213. CDP-diacylglycerol synthetase (n-C16:0), EC 2.7.7.41
   CTP + 1,2-dihexadecanoyl-sn-glycerol 3-phosphate <=> PPi + H+ + CDP-1,2-dihexadecanoylglycerol  (cytosol_0)
   Genes: fig|882.5.peg.813

214. Phosphatidylserine syntase (n-C16:0), EC 2.7.8.8
   L-Serine + CDP-1,2-dihexadecanoylglycerol => CMP + 2 H+ + phosphatidylserine dihexadecanoyl  (cytosol_0)
   Genes: fig|882.5.peg.2697

215. Phosphatidylserine decarboxylase (n-C16:0), EC 4.1.1.65
   2 H+ + phosphatidylserine dihexadecanoyl <=> CO2 + phosphatidylethanolamine dihexadecanoyl  (cytosol_0)
   Genes: fig|882.5.peg.2696

216. 14-methyl-trans-pentadec-2-enoyl-ACP:NAD+ oxidoreductase (A-specific), EC 1.3.1.0
   NADH + H+ + 14-methyl-trans-pentadec-2-enoyl-ACP => NAD + 14-methyl-pentadecanoyl-ACP  (cytosol_0)
   Genes: fig|882.5.peg.745

217. 4-amino-5-hydroxymethyl-2-methylpyrimidine synthetase
   H2O + AIR <=> 0.5 O2 + Phosphate + H+ + Glycolaldehyde + Toxopyrimidine  (cytosol_0)
   Genes: fig|882.5.peg.1315

218. N-Acyl-L-amino-acid amidohydrolase, EC 3.5.1.14
   H2O + N-Acyl-L-amino acid <=> Carboxylic acid + H+ + L-Amino acid  (cytosol_0)
   Genes: fig|882.5.peg.1677

219. rxn07056, EC 3.5.1.1, 3.5.1.12, 3.5.1.19
   H2O + Amide <=> NH3 + Carboxylic acid  (cytosol_0)
   Genes: fig|882.5.peg.2333

220. Undecaprenyl-diphospho-N-acetylmuramoyl-(N-acetylglucosamine)-, EC 6.3.1.2
   ATP + NH3 + Undecaprenyl-diphospho-N-acetylmuramoyl-(N-acetylglucosamine)-L-alanyl-D-glutamyl-L-lysyl-D-alanyl-D-alanine => ADP + Phosphate + H+ + Undecaprenyl-diphospho-N-acetylmuramoyl-(N-acetylglucosamine)-L-alanyl-D-glutaminyl-L-lysyl-D-alanyl-D-alanine  (cytosol_0)
   Genes: fig|882.5.peg.3077

221. 10-methyl-trans-undec-2-enoyl-ACP:NAD+ oxidoreductase (A-specific), EC 1.3.1.0
   NADH + H+ + 10-methyl-trans-undec-2-enoyl-ACP => NAD + 10-methyl-undecanoyl-ACP  (cytosol_0)
   Genes: fig|882.5.peg.745

222. 6-methyl-trans-hept-2-enoyl-ACP:NAD+ oxidoreductase (A-specific), EC 1.3.1.0
   NADH + H+ + 6-methyl-trans-hept-2-enoyl-ACP => NAD + 6-methyl-heptanoyl-ACP  (cytosol_0)
   Genes: fig|882.5.peg.745

223. guanylate kinase (GMP:dATP)
   H+ + dATP + GMP <=> GDP + dADP  (cytosol_0)
   Genes: fig|882.5.peg.844

224. rxn03282, EC 1.1.1.1
   NAD + 5beta-Cholestane-3alpha,7alpha,26-triol <=> NADH + H+ + 3alpha,7alpha-Dihydroxy-5beta-cholestan-26-al  (cytosol_0)
   Genes: (fig|882.5.peg.2178) or (fig|882.5.peg.2606) or (fig|882.5.peg.2169)

225. RNA transcription
   => RNA transcription  (cytosol_0)
   Genes: unknown gene and (fig|882.5.peg.1641) and (fig|882.5.peg.1241) and (fig|882.5.peg.1029) and unknown genes and (fig|882.5.peg.1013) and (fig|882.5.peg.2649) and unknown gene and (fig|882.5.peg.1339) and unknown gene and (fig|882.5.peg.487) and (fig|882.5.peg.2648)

226. Ferrocytochrome-c:oxygen oxidoreductase, EC 1.7.2.1, 1.9.3.1
   O2 + 4 H+ + 4 Cytochrome c2+ <=> 2 H2O + 4 Cytochrome c3+  (cytosol_0)
   Genes: (fig|882.5.peg.1662) or (fig|882.5.peg.1665) or (fig|882.5.peg.1663) or (fig|882.5.peg.1664)

227. ATP:[protein]-L-tyrosine O-phosphotransferase (receptor-type), EC 2.7.10.1, 2.7.10.2, 2.7.12.1
   ATP + Protein tyrosine <=> ADP + Protein tyrosine phosphate  (cytosol_0)
   Genes: fig|882.5.peg.2168

228. aminopeptidase, EC 3.4.13.18
   H2O + Ala-Leu => L-Alanine + L-Leucine  (cytosol_0)
   Genes: (fig|882.5.peg.1236) or (fig|882.5.peg.392) or (fig|882.5.peg.281) or (fig|882.5.peg.2037) or (fig|882.5.peg.2037)

229. Secondary_alcohol:NAD+ oxidoreductase, EC 1.1.1.1
   NAD + Secondary alcohol <=> NADH + H+ + Ketone  (cytosol_0)
   Genes: (fig|882.5.peg.2169) or (fig|882.5.peg.2178) or (fig|882.5.peg.2606)

230. FACOAL170(anteiso), EC 6.2.1.3
   ATP + CoA + fa12 => PPi + AMP + fa12coa  (cytosol_0)
   Genes: (fig|882.5.peg.2782) or (fig|882.5.peg.2829) or (fig|882.5.peg.1351)

231. Protein biosynthesis
   => Protein biosynthesis  (cytosol_0)
   Genes: (fig|882.5.peg.1234) and (fig|882.5.peg.1645) and (fig|882.5.peg.2293) and (fig|882.5.peg.757) and (fig|882.5.peg.1233) and (fig|882.5.peg.1228) and (fig|882.5.peg.1136) and (fig|882.5.peg.1215) and (fig|882.5.peg.2308) and (fig|882.5.peg.1223) and (fig|882.5.peg.1227) and unknown gene and (fig|882.5.peg.2644) and (fig|882.5.peg.1358) and (fig|882.5.peg.2292) and (fig|882.5.peg.1167) and (fig|882.5.peg.785) and (fig|882.5.peg.1770) and (fig|882.5.peg.819) and (fig|882.5.peg.900) and (fig|882.5.peg.1226) and (fig|882.5.peg.1217) and (fig|882.5.peg.1230) and (fig|882.5.peg.3058) and (fig|882.5.peg.781) and (fig|882.5.peg.1455) and (fig|882.5.peg.1229) and (fig|882.5.peg.758) and (fig|882.5.peg.1133) and (fig|882.5.peg.1225) and (fig|882.5.peg.1239) and (fig|882.5.peg.1214) and (fig|882.5.peg.901) and (fig|882.5.peg.1210) and (fig|882.5.peg.872) and (fig|882.5.peg.1220) and (fig|882.5.peg.1238) and (fig|882.5.peg.1224) and (fig|882.5.peg.2646) and (fig|882.5.peg.1741) and (fig|882.5.peg.871) and (fig|882.5.peg.2640) and (fig|882.5.peg.1739) and (fig|882.5.peg.1232) and (fig|882.5.peg.1240) and (fig|882.5.peg.688) and (fig|882.5.peg.1231) and (fig|882.5.peg.1221) and (fig|882.5.peg.2291) and (fig|882.5.peg.2278) and (fig|882.5.peg.1027) and (fig|882.5.peg.1871) and (fig|882.5.peg.225) and (fig|882.5.peg.1727) and (fig|882.5.peg.1218) and (fig|882.5.peg.138) and (fig|882.5.peg.1237) and (fig|882.5.peg.1740) and (fig|882.5.peg.1222) and (fig|882.5.peg.897) and (fig|882.5.peg.1120) and (fig|882.5.peg.481) and (fig|882.5.peg.2645) and (fig|882.5.peg.902) and (fig|882.5.peg.2279) and (fig|882.5.peg.2294) and (fig|882.5.peg.2296) and (fig|882.5.peg.2150) and (fig|882.5.peg.7) and (fig|882.5.peg.1216) and (fig|882.5.peg.1219) and (fig|882.5.peg.3057) and (fig|882.5.peg.3055) and (fig|882.5.peg.1012) and (fig|882.5.peg.1242) and (fig|882.5.peg.1211) and (fig|882.5.peg.2634)

232. ATP:anthranilate N-adenylyltransferase, EC 2.7.7.55
   ATP + Anthranilate <=> PPi + H+ + N-Adenylylanthranilate  (cytosol_0)
   Genes: fig|882.5.peg.1153

233. isohexadecanoyl-Diacylglycerol kinase, EC 2.7.1.107
   ATP + 1,2-Diisohexadecanoyl-sn-glycerol <=> ADP + 1,2-diisohexadecanoyl-sn-glycerol 3-phosphate  (cytosol_0)
   Genes: fig|882.5.peg.3065

234. isohexadecanoyl-phosphatidate cytidylyltransferase, EC 2.7.7.41
   CTP + 1,2-diisohexadecanoyl-sn-glycerol 3-phosphate <=> PPi + H+ + CDP-1,2-diisohexadecanoylglycerol  (cytosol_0)
   Genes: fig|882.5.peg.813

235. isohexadecanoyl-CDPdiacylglycerol-serine O-phosphatidyltransferase, EC 2.7.8.8
   L-Serine + CDP-1,2-diisohexadecanoylglycerol => CMP + 2 H+ + Diisohexadecanoylphosphatidylserine  (cytosol_0)
   Genes: fig|882.5.peg.2697

236. isohexadecanoyl-phosphatidylserine decarboxylase, EC 4.1.1.65
   2 H+ + Diisohexadecanoylphosphatidylserine <=> CO2 + Diisohexadecanoylphosphatidylethanolamine  (cytosol_0)
   Genes: fig|882.5.peg.2696

237. Sepiapterin aminohydrolase, EC 3.5.4.24
   H2O + H+ + Sepiapterin <=> NH3 + Xanthopterin-B2  (cytosol_0)
   Genes: fig|882.5.peg.1675

238. fatty-acid--CoA ligase (hexadecenoate), peroxisomal
   ATP + CoA + hexadecenoate => PPi + AMP + Hexadecenoyl-CoA  (cytosol_0)
   Genes: (fig|882.5.peg.2782) or (fig|882.5.peg.1351) or (fig|882.5.peg.2829)

239. UDPglucosamine 4-epimerase, EC 5.1.3.16
   UDP-glucosamine <=> UDP-galactosamine  (cytosol_0)
   Genes: (fig|882.5.peg.302) or (fig|882.5.peg.1271) or (fig|882.5.peg.2713)

240. 3-Phospho-D-glyceroyl phosphate phosphohydrolase, EC 3.6.1.7
   H2O + 1,3-Bisphospho-D-glycerate => Phosphate + H+ + 3-Phosphoglycerate  (cytosol_0)
   Genes: fig|882.5.peg.1116

241. dTDP 4 oxo 2 6 dideoxy D glucose 5 epimerase, EC 5.1.3.-
   dTDP-4-oxo-2,6-dideoxy-alpha-D-glucose <=> dTDP-4-oxo-2,6-dideoxy-L-glucose  (cytosol_0)
   Genes: fig|882.5.peg.3047

242. 2-Acetolactate methylmutase, EC 5.4.99.3
   ALCTT <=> 2-Oxo-3-hydroxyisovalerate  (cytosol_0)
   Genes: fig|882.5.peg.1289

243. ATP:erythritol 4-phosphotransferase, EC 2.7.1.27
   ATP + Phycite <=> ADP + D-Erythritol 4-phosphate  (cytosol_0)
   Genes: fig|882.5.peg.2841

244. UDPglucose:gibberellin 2-O-beta-D-glucosyltransferase, EC 2.4.1.176
   UDP-glucose + Gibberellin <=> UDP + Gibberellin 2-O-beta-D-glucoside  (cytosol_0)
   Genes: fig|882.5.peg.882

245. rxn04132
   H2O + 5-Hydroxyisourate => CO2 + H+ + (R)-Allantoin  (cytosol_0)
   Genes: unknown gene

246. ATP:viomycin O-phosphotransferase, EC 2.7.1.103
   ATP + Viomycin <=> ADP + H+ + O-Phosphoviomycin  (cytosol_0)
   Genes: fig|882.5.peg.3065

247. anteisopentadecanoyl-Diacylglycerol kinase, EC 2.7.1.107
   ATP + 1,2-Dianteisopentadecanoyl-sn-glycerol <=> ADP + 1,2-dianteisopentadecanoyl-sn-glycerol 3-phosphate  (cytosol_0)
   Genes: fig|882.5.peg.3065

248. anteisopentadecanoyl-phosphatidate cytidylyltransferase, EC 2.7.7.41
   CTP + 1,2-dianteisopentadecanoyl-sn-glycerol 3-phosphate <=> PPi + H+ + CDP-1,2-dianteisopentadecanoylglycerol  (cytosol_0)
   Genes: fig|882.5.peg.813

249. anteisopentadecanoyl-CDPdiacylglycerol-serine O-phosphatidyltransferase, EC 2.7.8.8
   L-Serine + CDP-1,2-dianteisopentadecanoylglycerol => CMP + 2 H+ + Dianteisopentadecanoylphosphatidylserine  (cytosol_0)
   Genes: fig|882.5.peg.2697

250. anteisopentadecanoyl-phosphatidylserine decarboxylase, EC 4.1.1.65
   2 H+ + Dianteisopentadecanoylphosphatidylserine <=> CO2 + Dianteisopentadecanoylphosphatidylethanolamine  (cytosol_0)
   Genes: fig|882.5.peg.2696

251. Se-Adenosylselenohomocysteine hydrolase, EC 3.3.1.1
   H2O + Se-Adenosylselenohomocysteine <=> Adenosine + Selenohomocysteine  (cytosol_0)
   Genes: fig|882.5.peg.2925

252. D mannose 6 phosphate aldose ketose isomerase, EC 5.3.1.8
   D-mannose-6-phosphate <=> D-fructose-6-phosphate  (cytosol_0)
   Genes: fig|882.5.peg.652

253. D glucose 6 phosphate aldose ketose isomerase, EC 5.3.1.9
   D-glucose-6-phosphate <=> D-fructose-6-phosphate  (cytosol_0)
   Genes: fig|882.5.peg.2929

254. methanol hydrogen peroxide oxidoreductase, EC 1.11.1.21, 1.11.1.6, 1.11.1.7
   H2O2 + Methanol <=> 2 H2O + Formaldehyde  (cytosol_0)
   Genes: fig|882.5.peg.3171

255. formaldehyde:NAD+ oxidoreductase (mycothiol-formylating), EC 1.2.1.-, 1.2.1.66
   NAD + Formaldehyde + Mycothiol <=> NADH + H+ + S-Formylmycothiol  (cytosol_0)
   Genes: fig|882.5.peg.2764

256. 2 dehydropantoate formaldehyde lyase 3 methyl 2 oxobutanoate forming, EC 2.1.2.11, 4.1.2.12
   2-Dehydropantoate <=> Formaldehyde + 3-Methyl-2-oxobutanoate  (cytosol_0)
   Genes: fig|882.5.peg.2914

257. ATP:protein-L-histidine N(pi)-phosphotransferase, EC 2.7.13.1
   ATP + Protein histidine <=> ADP + H+ + Protein N-pros-phosphohistidine  (cytosol_0)
   Genes: fig|882.5.peg.2748

258. FACOAL140(ISO), EC 6.2.1.3
   ATP + CoA + fa1 => PPi + AMP + fa1coa  (cytosol_0)
   Genes: (fig|882.5.peg.1351) or (fig|882.5.peg.2829) or (fig|882.5.peg.2782)

259. rxn06750, EC 2.4.99.8
   CMP-N-acetylneuraminate + GM2 <=> CMP + H+ + GD2  (cytosol_0)
   Genes: fig|882.5.peg.1261

260. 4-methyl-trans-pent-2-enoyl-ACP:NAD+ oxidoreductase (A-specific), EC 1.3.1.0
   NADH + H+ + 4-methyl-trans-pent-2-enoyl-ACP => NAD + 4-methyl-pentanoyl-ACP  (cytosol_0)
   Genes: fig|882.5.peg.745

261. 12-methyl-trans-tridec-2-enoyl-ACP:NAD+ oxidoreductase (A-specific), EC 1.3.1.0
   NADH + H+ + 12-methyl-trans-tridec-2-enoyl-ACP => NAD + 12-methyl-tridecanoyl-ACP  (cytosol_0)
   Genes: fig|882.5.peg.745

262. [Protein]-L-serine epimerase, EC 5.1.1.16
   Protein serine <=> [Protein]-D-serine  (cytosol_0)
   Genes: fig|882.5.peg.723

263. FACOAL170(ISO), EC 6.2.1.3
   ATP + CoA + fa11 => PPi + AMP + fa11coa  (cytosol_0)
   Genes: (fig|882.5.peg.2829) or (fig|882.5.peg.1351) or (fig|882.5.peg.2782)

264. cyclic 2,3-diphosphoglycerate synthase, EC 4.6.1.-
   ATP + DPG <=> ADP + Phosphate + H+ + cDPG  (cytosol_0)
   Genes: fig|882.5.peg.1353

265. 4-Aminobenzoate carboxy-lyase, EC 4.1.1.24
   H+ + ABEE <=> CO2 + Aniline  (cytosol_0)
   Genes: fig|882.5.peg.812

266. 2-Aminobenzoate carboxy-lyase, EC 4.1.1.24
   H+ + Anthranilate <=> CO2 + Aniline  (cytosol_0)
   Genes: fig|882.5.peg.812

267. CMP N acetylneuraminate alpha N acetylneuraminyl 2 3 beta D galactoside alpha 2 8 N acetylneuraminyltransferase, EC 2.4.99.8
   CMP-N-acetylneuraminate + alpha-N-Acetylneuraminyl-2,3-beta-D-galactosyl-R <=> CMP + H+ + alpha-N-Acetylneuraminyl-2,8-alpha-N-acetylneuraminyl-2,3-beta-D- galactosyl-R  (cytosol_0)
   Genes: fig|882.5.peg.1261

268. S-Methyl-3-phospho-1-thio-D-glycerate phosphohydrolase, EC 3.1.3.14
   H2O + S-Methyl-3-phospho-1-thio-D-glycerate <=> Phosphate + H+ + S-Methyl-1-thio-D-glycerate  (cytosol_0)
   Genes: fig|882.5.peg.126

269. Lysolecithin 2,3-acylmutase, EC 5.4.1.1
   3-Lysolecithin <=> 2-Lysolecithin  (cytosol_0)
   Genes: fig|882.5.peg.1199

270. FACOAL150(ISO), EC 6.2.1.3
   ATP + CoA + fa3 => PPi + AMP + fa3coa  (cytosol_0)
   Genes: (fig|882.5.peg.1351) or (fig|882.5.peg.2829) or (fig|882.5.peg.2782)

271. ADP:alpha-D-aldose-1-phosphate adenylyltransferase, EC 2.7.7.36
   ADP + beta-L-Aldose 1-phosphate <=> Phosphate + H+ + ADP-aldose  (cytosol_0)
   Genes: fig|882.5.peg.1209

272. Dihydrolipoamide:NAD+ oxidoreductase, EC 1.8.1.4
   NAD + Dihydrolipoamide <=> NADH + H+ + Lipoamide  (cytosol_0)
   Genes: fig|882.5.peg.1325

273. UDPgalactose D galactosyl 1 4 beta D glucosyl R beta 1 3 galactosyltransferase, EC 2.4.1.179
   UDP-galactose + D-Galactosyl-1,4-beta-D-glucosyl-R <=> UDP + D-Galactosyl-1,3-beta-D-galactosyl-1,4-beta-D-glucosyl-R  (cytosol_0)
   Genes: fig|882.5.peg.1272

274. acyl-CoA:pseudotropine O-acyltransferase, EC 2.3.1.186
   Pseudotropine + Acyl-CoA <=> CoA + H+ + O-Acylpseudotropine  (cytosol_0)
   Genes: fig|882.5.peg.585

275. diacylglycerol kinase (n-C12:0), EC 2.7.1.107
   ATP + 1,2-Diacyl-sn-glycerol didodecanoyl <=> ADP + 1,2-didodecanoyl-sn-glycerol 3-phosphate  (cytosol_0)
   Genes: fig|882.5.peg.3065

276. CDP-diacylglycerol synthetase (n-C12:0), EC 2.7.7.41
   CTP + 1,2-didodecanoyl-sn-glycerol 3-phosphate <=> PPi + H+ + CDP-1,2-didodecanoylglycerol  (cytosol_0)
   Genes: fig|882.5.peg.813

277. Phosphatidylserine syntase (n-C12:0), EC 2.7.8.8
   L-Serine + CDP-1,2-didodecanoylglycerol => CMP + 2 H+ + phosphatidylserine didodecanoyl  (cytosol_0)
   Genes: fig|882.5.peg.2697

278. Phosphatidylserine decarboxylase (n-C12:0), EC 4.1.1.65
   2 H+ + phosphatidylserine didodecanoyl <=> CO2 + phosphatidylethanolamine didodecanoyl  (cytosol_0)
   Genes: fig|882.5.peg.2696

279. 8-methyl-trans-non-2-enoyl-ACP:NAD+ oxidoreductase (A-specific), EC 1.3.1.0
   NADH + H+ + 8-methyl-trans-non-2-enoyl-ACP => NAD + 8-methyl-nonanoyl-ACP  (cytosol_0)
   Genes: fig|882.5.peg.745

280. Undecaprenyl-diphospho-N-acetylmuramoyl-(N-acetylglucosamine)-, EC 6.3.1.2
   ATP + NH3 + Undecaprenyl-diphospho-N-acetylmuramoyl--N-acetylglucosamine-L-ala-D-glu-meso-2-6-diaminopimeloyl-D-ala-D-ala => ADP + Phosphate + H+ + Undecaprenyl-diphospho-N-acetylmuramoyl-(N-acetylglucosamine)-L-alanyl-D-glutaminyl-meso-2,6-diaminopimeloyl-D-alanyl-D-alanine  (cytosol_0)
   Genes: fig|882.5.peg.3077

281. adenylate kinase (Inorganic triphosphate)
   AMP + Triphosphate <=> ADP + PPi  (cytosol_0)
   Genes: fig|882.5.peg.1775

282. rxn04133
   H2O + 5-Hydroxyisourate => CO2 + H+ + Allantoin  (cytosol_0)
   Genes: unknown gene

283. 2-Aminobut-2-enoate aminohydrolase (spontaneous), EC 4.4.1.1, 4.4.1.11, 4.4.1.2
   H2O + 2-Aminobut-2-enoate <=> NH3 + 2-Oxobutyrate  (cytosol_0)
   Genes: fig|882.5.peg.2396

284. protein dithiol NADP oxidoreductase, EC 1.8.1.8
   NADP + Protein dithiol <=> NADPH + H+ + Protein disulfide  (cytosol_0)
   Genes: fig|882.5.peg.941

285. Cystathionine L-homocysteine-lyase (deaminating), EC 4.4.1.8
   H2O + Cystathionine => NH3 + Pyruvate + Homocysteine  (cytosol_0)
   Genes: fig|882.5.peg.167

286. trans-Octodec-2-enoyl-ACP:NAD+ oxidoreductase (A-specific), EC 1.3.1.0
   NADH + H+ + trans-Octodec-2-enoyl-ACP => NAD + Octodecanoyl-ACP  (cytosol_0)
   Genes: fig|882.5.peg.745

287. FADH2 NAD oxidoreductase, EC 1.5.1.37
   NADH + FAD + 2 H+ <=> NAD + FADH2  (cytosol_0)
   Genes: fig|882.5.peg.397

288. O3-Acetyl-L-serine acetate-lyase (adding 3,4-dihydroxypyridin-1-yl), EC 2.5.1.52
   O-Acetyl-L-serine + 3,4-Dihydroxypyridine <=> Acetate + 2 H+ + 3-(3,4-Dihydroxypyridin-1-yl)-L-alanine  (cytosol_0)
   Genes: (fig|882.5.peg.2726) or (fig|882.5.peg.329)

289. isotetradecanoyl-Diacylglycerol kinase, EC 2.7.1.107
   ATP + 1,2-Diisotetradecanoyl-sn-glycerol <=> ADP + 1,2-diisotetradecanoyl-sn-glycerol 3-phosphate  (cytosol_0)
   Genes: fig|882.5.peg.3065

290. isotetradecanoyl-phosphatidate cytidylyltransferase, EC 2.7.7.41
   CTP + 1,2-diisotetradecanoyl-sn-glycerol 3-phosphate <=> PPi + H+ + CDP-1,2-diisotetradecanoylglycerol  (cytosol_0)
   Genes: fig|882.5.peg.813

291. isotetradecanoyl-CDPdiacylglycerol-serine O-phosphatidyltransferase, EC 2.7.8.8
   L-Serine + CDP-1,2-diisotetradecanoylglycerol => CMP + 2 H+ + Diisotetradecanoylphosphatidylserine  (cytosol_0)
   Genes: fig|882.5.peg.2697

292. isotetradecanoyl-phosphatidylserine decarboxylase, EC 4.1.1.65
   2 H+ + Diisotetradecanoylphosphatidylserine <=> CO2 + Diisotetradecanoylphosphatidylethanolamine  (cytosol_0)
   Genes: fig|882.5.peg.2696

293. rxn06759, EC 2.4.99.8
   CMP-N-acetylneuraminate + GM1 <=> CMP + H+ + GD1b  (cytosol_0)
   Genes: fig|882.5.peg.1261

294. S-Alkyl-L-cysteine S-oxide alkyl-sulfenate-lyase, EC 4.4.1.4
   S-Alkyl-L-cysteine S-oxide <=> Dehydroalanine + Alkyl sulfenate  (cytosol_0)
   Genes: fig|882.5.peg.167

295. fatty-acid--CoA ligase (octadecenoate)
   ATP + CoA + octadecenoate => PPi + AMP + Octadecenoyl-CoA  (cytosol_0)
   Genes: (fig|882.5.peg.2782) or (fig|882.5.peg.2829) or (fig|882.5.peg.1351)

296. diacylglycerol kinase (n-C14:0), EC 2.7.1.107
   ATP + 1,2-Diacyl-sn-glycerol ditetradecanoyl <=> ADP + 1,2-ditetradecanoyl-sn-glycerol 3-phosphate  (cytosol_0)
   Genes: fig|882.5.peg.3065

297. CDP-diacylglycerol synthetase (n-C14:0), EC 2.7.7.41
   CTP + 1,2-ditetradecanoyl-sn-glycerol 3-phosphate <=> PPi + H+ + CDP-1,2-ditetradecanoylglycerol  (cytosol_0)
   Genes: fig|882.5.peg.813

298. Phosphatidylserine syntase (n-C14:0), EC 2.7.8.8
   L-Serine + CDP-1,2-ditetradecanoylglycerol => CMP + 2 H+ + phosphatidylserine ditetradecanoyl  (cytosol_0)
   Genes: fig|882.5.peg.2697

299. Phosphatidylserine decarboxylase (n-C14:0), EC 4.1.1.65
   2 H+ + phosphatidylserine ditetradecanoyl <=> CO2 + phosphatidylethanolamine ditetradecanoyl  (cytosol_0)
   Genes: fig|882.5.peg.2696

300. Amylomaltase (maltohexaose), EC 2.4.1.25
   Maltose + Maltohexaose <=> D-Glucose + Maltoheptaose  (cytosol_0)
   Genes: fig|882.5.peg.2854

301. D glucose aldose ketose isomerase, EC 5.3.1.5
   D-Glucose <=> D-Fructose  (cytosol_0)
   Genes: fig|882.5.peg.2929

302. 4-(phosphonooxy)threonine:NAD oxidoreductase, EC 1.1.1.262
   NAD + 4-(Phosphonooxy)-threonine <=> NADH + CO2 + 3-Amino-2-oxopropyl phosphate  (cytosol_0)
   Genes: fig|882.5.peg.2036

303. diacylglycerol kinase (n-C16:1), EC 2.7.1.107
   ATP + 1,2-Diacyl-sn-glycerol dihexadec-9-enoyl <=> ADP + 1,2-dihexadec-9-enoyl-sn-glycerol 3-phosphate  (cytosol_0)
   Genes: fig|882.5.peg.3065

304. CDP-diacylglycerol synthetase (n-C16:1), EC 2.7.7.41
   CTP + 1,2-dihexadec-9-enoyl-sn-glycerol 3-phosphate <=> PPi + H+ + CDP-1,2-dihexadec-9-enoylglycerol  (cytosol_0)
   Genes: fig|882.5.peg.813

305. Phosphatidylserine syntase (n-C16:1), EC 2.7.8.8
   L-Serine + CDP-1,2-dihexadec-9-enoylglycerol => CMP + 2 H+ + phosphatidylserine dihexadec-9-enoyl  (cytosol_0)
   Genes: fig|882.5.peg.2697

306. Phosphatidylserine decarboxylase (n-C16:1), EC 4.1.1.65
   2 H+ + phosphatidylserine dihexadec-9-enoyl <=> CO2 + phosphatidylethanolamine dihexadec-9enoyl  (cytosol_0)
   Genes: fig|882.5.peg.2696

307. trans-hexaprenyltranstransferase, EC 2.5.1.-, 2.5.1.30
   Isopentenyldiphosphate + all-trans-Hexaprenyl diphosphate => PPi + H+ + all-trans-Heptaprenyl diphosphate  (cytosol_0)
   Genes: unknown gene

308. acyl carrier protein synthase, mitochondrial
   Adenosine 3-5-bisphosphate + 2 H+ + Phosphopantetheine => H2O + CoA  (cytosol_0)
   Genes: unknown gene

309. LPS heptose kinase I (LPS core synthesis)
   ATP + heptosyl-heptosyl-kdo2-lipidA => ADP + 4 H+ + phospho-heptosyl-heptosyl-kdo2-lipidA  (cytosol_0)
   Genes: unknown gene

310. heptosyltransferase III (LPS core synthesis)
   ADP-L-glycero-D-manno-heptose + phospho-heptosyl-heptosyl-kdo2-lipidA <=> ADP + heptosyl-phospho-heptosyl-heptosyl-kdo2-lipidA  (cytosol_0)
   Genes: fig|882.5.peg.940

311. LPS heptose kinase II (LPS core synthesis)
   ATP + heptosyl-phospho-heptosyl-heptosyl-kdo2-lipidA => ADP + H+ + phospho-heptosyl-phospho-heptosyl-heptosyl-kdo2-lipidA  (cytosol_0)
   Genes: unknown gene

312. 3-deoxy-D-manno-octulosonic acid transferase III (LPS core biosynthesis)
   CMP-KDO + phospho-heptosyl-phospho-heptosyl-heptosyl-kdo2-lipidA => CMP + H+ + kdo-phospho-heptosyl-phospho-heptosyl-heptosyl-kdo2-lipidA  (cytosol_0)
   Genes: unknown gene

313. rhamnosyltransferase I (LPS core biosynthesis)
   4 H+ + dTDP-rhamnose + kdo-phospho-heptosyl-phospho-heptosyl-heptosyl-kdo2-lipidA => dTDP + inner core oligosaccharide lipid A  (cytosol_0)
   Genes: unknown gene

314. glucosyltransferase I (LPS core synthesis)
   UDP-glucose + inner core oligosaccharide lipid A => UDP + 4 H+ + glucosyl-inner core oligosaccharide lipid A  (cytosol_0)
   Genes: unknown gene

315. galactosyltransferase I (LPS core synthesis)
   UDP-glucose + glucosyl-inner core oligosaccharide lipid A => UDP + galactosyl-glucosyl-inner core oligosaccharide lipid A  (cytosol_0)
   Genes: unknown gene

316. glucosyltransferase II (LPS core synthesis)
   UDP-glucose + galactosyl-glucosyl-inner core oligosaccharide lipid A => UDP + glucosyl-galactosyl-glucosyl-inner core oligosaccharide lipid A  (cytosol_0)
   Genes: unknown gene

317. glucosyltransferase III (LPS core synthesis)
   UDP-glucose + glucosyl-galactosyl-glucosyl-inner core oligosaccharide lipid A => UDP + glucosyl-glucosyl-galactosyl-glucosyl-inner core oligosaccharide lipid A  (cytosol_0)
   Genes: unknown gene

318. heptosyltransferase IV (LPS core synthesis)
   ADP-L-glycero-D-manno-heptose + glucosyl-glucosyl-galactosyl-glucosyl-inner core oligosaccharide lipid A => ADP + core oligosaccharide lipid A  (cytosol_0)
   Genes: unknown gene

319. 2-octaprenyl-6-methoxyphenol hydroxylase
   O2 + 2-Octaprenyl-6-methoxyphenol => H2O + 2-Octaprenyl-6-methoxy-1,4-benzoquinone  (cytosol_0)
   Genes: unknown gene

320. 2-octaprenylphenol hydroxylase
   O2 + 2 2-Octaprenylphenol => 2 2-Octaprenyl-6-hydroxyphenol  (cytosol_0)
   Genes: unknown gene

321. O3 acetyl L serine thiosulfate 2 amino 2 carboxyethyltransferase reducing L cysteine forming, EC 2.5.1.47, 2.5.1.49
   H2S2O3 + O-Acetyl-L-serine + trdrd => Acetate + H+ + Sulfite + L-Cysteine + trdox  (cytosol_0)
   Genes: fig|882.5.peg.620

322. peptide-methionine:thioredoxin-disulfide S-oxidoreductase, EC 1.8.4.12
   H2O + trdox + Peptide-L-methionine <=> trdrd + Peptide-L-methionine (R)-S-oxide  (cytosol_0)
   Genes: fig|882.5.peg.541

323. hydrogen peroxide reductase (thioredoxin), EC 1.11.1.-
   H2O2 + trdrd => 2 H2O + trdox  (cytosol_0)
   Genes: fig|882.5.peg.1687

324. ADP:alpha-D-aldose-1-phosphate adenylyltransferase, EC 2.7.7.36
   ADP + Glucose-1-phosphate <=> Phosphate + ADPglucose  (cytosol_0)
   Genes: fig|882.5.peg.1209

325. glycogen synthase (ADPGlc), EC 2.4.1.21
   ADPglucose + glycogen(n-1) <=> ADP + Glycogen  (cytosol_0)
   Genes: fig|882.5.peg.2039

326. 1 4 alpha glucan branching enzyme
   Phosphate + Glycogen <=> Glucose-1-phosphate + glycogen(n-1)  (cytosol_0)
   Genes: fig|882.5.peg.2126

327. biotin-carboxyl-carrier-protein:carbon-dioxide ligase (ADP-forming), EC 6.3.4.14
   ATP + H2CO3 + Holo-[carboxylase] <=> ADP + Phosphate + H+ + Carboxybiotin-carboxyl-carrier protein  (cytosol_0)
   Genes: unknown genes and (fig|882.5.peg.2315) and (fig|882.5.peg.2021)

328. Acetyl-CoA:carbon-dioxide ligase (ADP-forming), EC 6.4.1.2
   Acetyl-CoA + Carboxybiotin-carboxyl-carrier protein => Malonyl-CoA + Holo-[carboxylase]  (cytosol_0)
   Genes: (fig|882.5.peg.2020) and (fig|882.5.peg.2020)